E. coli iJR904 (bioasp/meneco-pp): Cell Envelope Biosynthesis
Organism: an organism or community that the file does not name
48 reactions.
The model file names no subsystems; reactions are grouped by the subsystem or pathway that their identifiers have in BiGG, VMH, KEGG or MetaCyc, so a group may be only a fragment of its pathway.

- Ethanolamine → Ammonium + Acetaldehyde in the cytosol. Ethanolamine ammonia-lyase (EC 4.3.1.7), no gene assigned.
- Acetyl-CoA + D-Glucosamine 1-phosphate → H+ + N-Acetyl-D-glucosamine 1-phosphate + Coenzyme A in the cytosol. Glucosamine-1-phosphate N-acetyltransferase (EC 2.3.1.157, 2.3.1.4), no gene assigned.
- DTTP C10H13N2O14P3 + D-Glucose 1-phosphate + H+ → DTDPglucose + Diphosphate in the cytosol. Glucose-1-phosphate thymidylyltransferase (EC 2.7.7.24), no gene assigned.
- DTDPglucose → H2O + DTDP-4-dehydro-6-deoxy-D-glucose in the cytosol. DTDPglucose 4,6-dehydratase (EC 4.2.1.46), no gene assigned.
- DTDP-4-dehydro-6-deoxy-D-glucose + glu-L → 2-Oxoglutarate + DTDP-4-amino-4,6-dideoxy-D-galactose in the cytosol. DTDP-4-amino-4,6-dideoxy-D-glucose transaminase (EC 2.6.1.59), no gene assigned.
- Acetyl-CoA + DTDP-4-amino-4,6-dideoxy-D-galactose → H+ + Coenzyme A + DTDP-4-acetamido-4,6-dideoxy-D-galactose in the cytosol. DTDP-4-amino-4,6-dideoxy-D-glucose acetyltransferase (EC 2.3.1.210), no gene assigned.
- DTDP-4-acetamido-4,6-dideoxy-D-galactose + Undecaprenyl-diphospho-N-acetylglucosamine-N-acetylmannosaminuronate → H+ + DTDP C10H13N2O11P2 + Undecaprenyl-diphospho N-acetylglucosamine-N-acetylmannosaminuronate-N-acetamido-4,6-dideoxy-D-galactose in the cytosol. DTDP-N-4-acetamido-4,6-dideoxy-D-galactose transferase (EC 2.4.1.325), no gene assigned.
- Undecaprenyl-diphospho N-acetylglucosamine-N-acetylmannosaminuronate-N-acetamido-4,6-dideoxy-D-galactose → H+ + Enterobacterial common antigen polysaccharide (Ecoli) + Undecaprenyl diphosphate in the cytosol. ECA polymerization (Ecoli), no gene assigned.
- H2O + Undecaprenyl diphosphate → H+ + Undecaprenyl phosphate + Phosphate in the cytosol. Undecaprenyl-diphosphatase, no gene assigned.
- UDP-N-acetyl-D-glucosamine + Undecaprenyl phosphate → Undecaprenyl diphospho N-acetyl-glucosamine + UMP C9H11N2O9P in the cytosol. UDP-N-acetylglucosamine:undecaprenylphosphate N-acetylglucosamine -1-phosphate transferase, no gene assigned.
- UDP-N-acetyl-D-mannosaminouronate + Undecaprenyl diphospho N-acetyl-glucosamine → H+ + Undecaprenyl-diphospho-N-acetylglucosamine-N-acetylmannosaminuronate + UDP C9H11N2O12P2 in the cytosol. UDP-N-acetyl-D-mannosaminuronic acid transferase (EC 2.4.1.180), no gene assigned.
- Undecaprenyl phosphate + UDP-N-acetylmuramoyl-L-alanyl-D-glutamyl-meso-2,6-diaminopimeloyl-D-alanyl-D-alanine → Undecaprenyl-diphospho-N-acetylmuramoyl-L-alanyl-D-glutamyl-meso-2,6-diaminopimeloyl-D-alanyl-D-alanine + UMP C9H11N2O9P in the cytosol. Phospho-N-acetylmuramoyl-pentapeptide-transferase (meso-2,6-diaminopimelate) (EC 2.7.8.13), no gene assigned.
- UDP-N-acetyl-D-glucosamine + Undecaprenyl-diphospho-N-acetylmuramoyl-L-alanyl-D-glutamyl-meso-2,6-diaminopimeloyl-D-alanyl-D-alanine → H+ + Undecaprenyl-diphospho-N-acetylmuramoyl-(N-acetylglucosamine)-L-ala-D-glu-meso-2,6-diaminopimeloyl-D-ala-D-ala + UDP C9H11N2O12P2 in the cytosol. UDP-N-acetylglucosamine-N-acetylmuramyl-(pentapeptide)pyrophosphoryl-undecaprenol N-acetylglucosamine transferase (EC 2.4.1.227), no gene assigned.
- DTDP-4-dehydro-6-deoxy-D-glucose → DTDP-4-dehydro-6-deoxy-L-mannose in the cytosol. DTDP-4-dehydrorhamnose 3,5-epimerase (EC 5.1.3.13), no gene assigned.
- DTDP-4-dehydro-6-deoxy-L-mannose + H+ + Nicotinamide adenine dinucleotide phosphate - reduced → Nicotinamide adenine dinucleotide phosphate + DTDP-L-rhamnose in the cytosol. DTDP-4-dehydrorhamnose reductase (EC 1.1.1.133), no gene assigned.
- D-Glucose 1-phosphate + H+ + UTP C9H11N2O15P3 → UDPglucose + Diphosphate in the cytosol. UTP-glucose-1-phosphate uridylyltransferase (irreversible) (EC 2.7.7.64, 2.7.7.9), no gene assigned.
- 3 adphep-LD + 2 CDPethanolamine C11H19N4O11P2 + 3 CMP-3-deoxy-D-manno-octulosonate + KDO(2)-lipid (A) + 2 UDPglucose → 3 ADP C10H12N5O10P2 + Lipopolysaccharide (Ecoli) + 10 H+ + 2 CDP C9H12N3O11P2 + 3 CMP C9H12N3O8P + 2 UDP C9H11N2O12P2 in the cytosol. Lipopolysaccharide synthesis (Ecoli), no gene assigned.
- CMP C9H12N3O8P + H+ + 0.02 Phosphatidylethanolamine (ecoli) ⇌ 0.02 1,2-Diacylglycerol (E.coli) + CDPethanolamine C11H19N4O11P2 in the cytosol. Ethanolamine phosphotransferase (EC 2.7.8.1), no gene assigned.
- 0.02 1,2-Diacylglycerol (E.coli) + ATP C10H12N5O13P3 → ADP C10H12N5O10P2 + 0.02 Phosphatidate (E.coli) + H+ in the cytosol. Diacylglycerol kinase, no gene assigned.
- H2O + 0.02 Phosphatidate (E.coli) → 0.02 1,2-Diacylglycerol (E.coli) + Phosphate in the cytosol. Phosphatidate phosphatase, no gene assigned.
- H2O + 2 Nicotinamide adenine dinucleotide + UDPglucose → 3 H+ + UDP-D-glucuronate + 2 Nicotinamide adenine dinucleotide - reduced in the cytosol. UDPglucose 6-dehydrogenase (EC 1.1.1.22), no gene assigned.
- D-Fructose 6-phosphate + gln-L → glu-L + D-Glucosamine 6-phosphate in the cytosol. Glutamine-fructose-6-phosphate transaminase (EC 2.6.1.16), no gene assigned.
- D-Glucosamine 1-phosphate ⇌ D-Glucosamine 6-phosphate in the cytosol. Phosphoglucosamine mutase (EC 5.4.2.10), no gene assigned.
- glu-D ⇌ glu-L in the cytosol. Glutamate racemase (EC 5.1.1.3), no gene assigned.
- GDP C10H12N5O11P2 + H+ + D-Mannose 1-phosphate → Phosphate + GDP-D-mannose in the cytosol. Mannose-1-phosphate guanylyltransferase (GDP) (EC 2.7.7.22), no gene assigned.
- GDP-D-mannose → GDP-4-dehydro-6-deoxy-D-mannose + H2O in the cytosol. GDP-D-mannose dehydratase (EC 4.2.1.47), no gene assigned.
- GDP-4-dehydro-6-deoxy-D-mannose → GDP-4-oxo-L-fucose in the cytosol. GDP-4-dehydro-6-deoxy-D-mannose epimerase (EC 5), no gene assigned.
- GDP-4-oxo-L-fucose + H+ + Nicotinamide adenine dinucleotide phosphate - reduced → Nicotinamide adenine dinucleotide phosphate + GDP-L-fucose in the cytosol. GDP-4-oxo-L-fucose reductase (EC 1.1.1.271), no gene assigned.
- H2O + mi1p-D → Myo-Inositol + Phosphate in the cytosol. Myo-inositol 1-phosphatase (EC 3.1.3.25), no gene assigned.
- H2O + 0.02 Phosphatidylglycerol (Ecoli) → H+ + 0.02 Acyl-glycerophosphoglycerol (E.coli) + 0.07 Hexadecenoate (n-C16:1) + 0.02 Tetradecanoate (n-C14:0) + 0.5 Octadecenoate (n-C18:1) + 0.36 Hexadecanoate (n-C16:0) + 0.05 Tetradecenoate (n-C14:1) in the cytosol. Phospholipase A (phosphatidylglycerol), no gene assigned.
- 0.02 Acyl-glycerophosphoglycerol (E.coli) + H2O → H+ + 0.07 Hexadecenoate (n-C16:1) + Glycerophosphoglycerol + 0.02 Tetradecanoate (n-C14:0) + 0.5 Octadecenoate (n-C18:1) + 0.36 Hexadecanoate (n-C16:0) + 0.05 Tetradecenoate (n-C14:1) in the cytosol. Lysophospholipase L (acyl-glycerophosphoglycerol), no gene assigned.
- ACP + ATP C10H12N5O13P3 + Hexadecenoate (n-C16:1) → Cis-hexadec-9-enoyl-[acyl-carrier protein] (n-C16:1) + Diphosphate + AMP C10H12N5O7P in the cytosol. Acyl-[acyl-carrier-protein] synthetase  (n-C16:1), no gene assigned.
- ACP + ATP C10H12N5O13P3 + Octadecenoate (n-C18:1) → Cis-octadec-11-enoyl-[acyl-carrier protein] (n-C18:1) + Diphosphate + AMP C10H12N5O7P in the cytosol. Acyl-[acyl-carrier-protein] synthetase  (n-C18:1), no gene assigned.
- ACP + ATP C10H12N5O13P3 + Tetradecanoate (n-C14:0) → Diphosphate + Myristoyl-ACP (n-C14:0ACP) + AMP C10H12N5O7P in the cytosol. Acyl-[acyl-carrier-protein] synthetase (n-C14:0) (EC 6.2.1.20), no gene assigned.
- 0.02 Acyl-glycerophosphoglycerol (E.coli) + 0.02 Phosphatidylglycerol (Ecoli) → Glycerophosphoglycerol + 0.02 Acyl phosphatidylglycerol (E.coli) in the cytosol. Lysophospholipase L (acyl transfer to phosphatidylglycerol), no gene assigned.
- H2O + 0.02 Phosphatidylethanolamine (ecoli) → H+ + 0.07 Hexadecenoate (n-C16:1) + 0.02 Tetradecanoate (n-C14:0) + 0.5 Octadecenoate (n-C18:1) + 0.36 Hexadecanoate (n-C16:0) + 0.02 Acyl-glycerophosphoethanolamine (E.coli) + 0.05 Tetradecenoate (n-C14:1) in the cytosol. Phosphlipase A (phosphatidylethanolamine), no gene assigned.
- 0.02 Acyl-glycerophosphoethanolamine (E.coli) + H2O → Sn-Glycero-3-phosphoethanolamine + H+ + 0.07 Hexadecenoate (n-C16:1) + 0.02 Tetradecanoate (n-C14:0) + 0.5 Octadecenoate (n-C18:1) + 0.36 Hexadecanoate (n-C16:0) + 0.05 Tetradecenoate (n-C14:1) in the cytosol. Lysophospholipase L (acyl-glycerophosphoethanolamine), no gene assigned.
- H2O + 0.02 Phosphatidylcholine (E.coli) → 0.02 Acyl-glycerophosphocholine + H+ + 0.07 Hexadecenoate (n-C16:1) + 0.02 Tetradecanoate (n-C14:0) + 0.5 Octadecenoate (n-C18:1) + 0.36 Hexadecanoate (n-C16:0) + 0.05 Tetradecenoate (n-C14:1) in the cytosol. Phospholipase A (phosphatidylcholine), no gene assigned.
- 0.02 Acyl-glycerophosphocholine + H2O → Sn-Glycero-3-phosphocholine + H+ + 0.07 Hexadecenoate (n-C16:1) + 0.02 Tetradecanoate (n-C14:0) + 0.5 Octadecenoate (n-C18:1) + 0.36 Hexadecanoate (n-C16:0) + 0.05 Tetradecenoate (n-C14:1) in the cytosol. Lysophospholipase L (acyl-glycerophosphocholine), no gene assigned.
- 0.02 Acyl-glycerophosphocholine + 0.02 Phosphatidylglycerol (Ecoli) → Sn-Glycero-3-phosphocholine + 0.02 Acyl phosphatidylglycerol (E.coli) in the cytosol. Lysophospholipase L (acyl transfer to phosphatidylglycerol), no gene assigned.
- H2O + 2 Nicotinamide adenine dinucleotide + UDP-N-acetyl-D-mannosamine → 3 H+ + UDP-N-acetyl-D-mannosaminouronate + 2 Nicotinamide adenine dinucleotide - reduced in the cytosol. UDP-N-acetyl-D-mannosamine oxidoreductase (EC 1.1.1.336), no gene assigned.
- Phosphoenolpyruvate + UDP-N-acetyl-D-glucosamine → UDP-N-acetyl-3-O-(1-carboxyvinyl)-D-glucosamine + Phosphate in the cytosol. UDP-N-acetylglucosamine 1-carboxyvinyltransferase (EC 2.5.1.7), no gene assigned.
- H+ + Nicotinamide adenine dinucleotide phosphate - reduced + UDP-N-acetyl-3-O-(1-carboxyvinyl)-D-glucosamine → Nicotinamide adenine dinucleotide phosphate + UDP-N-acetylmuramate in the cytosol. UDP-N-acetylenolpyruvoylglucosamine reductase (EC 1.3.1.98), no gene assigned.
- ala-L + ATP C10H12N5O13P3 + UDP-N-acetylmuramate → ADP C10H12N5O10P2 + H+ + Phosphate + UDP-N-acetylmuramoyl-L-alanine in the cytosol. UDP-N-acetylmuramoyl-L-alanine synthetase (EC 6.3.2.8), no gene assigned.
- ATP C10H12N5O13P3 + glu-D + UDP-N-acetylmuramoyl-L-alanine → UDP-N-acetylmuramoyl-L-alanyl-D-glutamate + ADP C10H12N5O10P2 + H+ + Phosphate in the cytosol. UDP-N-acetylmuramoyl-L-alanyl-D-glutamate synthetase (EC 6.3.2.9), no gene assigned.
- Meso-2,6-Diaminoheptanedioate + ATP C10H12N5O13P3 + UDP-N-acetylmuramoyl-L-alanyl-D-glutamate → ADP C10H12N5O10P2 + H+ + UDP-N-acetylmuramoyl-L-alanyl-D-gamma-glutamyl-meso-2,6-diaminopimelate + Phosphate in the cytosol. UDP-N-acetylmuramoyl-L-alanyl-D-glutamyl-meso-2,6-diaminopimelate synthetase (EC 6.3.2.13), no gene assigned.
- D-Alanyl-D-alanine + ATP C10H12N5O13P3 + UDP-N-acetylmuramoyl-L-alanyl-D-gamma-glutamyl-meso-2,6-diaminopimelate → ADP C10H12N5O10P2 + H+ + Phosphate + UDP-N-acetylmuramoyl-L-alanyl-D-glutamyl-meso-2,6-diaminopimeloyl-D-alanyl-D-alanine in the cytosol. UDP-N-acetylmuramoyl-L-alanyl-D-glutamyl-meso-2,6-diaminopimeloyl-D-alanyl-D-alanine synthetase (EC 6.3.2.10), no gene assigned.
- UDPgalactose → UDP-D-galacto-1,4-furanose in the cytosol. UDPgalactopyranose mutase (EC 5.4.99.9), no gene assigned.